Valine, leucine and isoleucine degradation in Clostridium botulinum BKT015925
Subsystem of Path2Models BMID000000140584, a genome-scale metabolic model of Clostridium botulinum BKT015925. It holds 10 reactions and 9 genes.
The model assigns no subsystems; reactions are grouped by the KEGG pathway of their KEGG reaction, so a group may be only a fragment of its pathway. Arrows are two-way because the pipeline did not curate directions.

1. Acetyl-CoA:acetyl-CoA C-acetyltransferase (MNXR341_i), EC 2.3.1.16, 2.3.1.9
   CoA + acetoacetyl-CoA(4-) <=> 2 acetyl-CoA(4-)  (intracellular)
   Genes: CbC4_1347 or CbC4_2271 or CbC4_2339
   KEGG R00238

2. Methylmalonyl-CoA epimerase (MNXR3601_i), EC 5.1.99.1
   (R)-methylmalonyl-CoA(5-) <=> (S)-methylmalonyl-CoA(5-)  (intracellular)
   Genes: CbC4_1685
   KEGG R02765

3. 2-methylpropanoyl-CoA:(acceptor) 2,3-oxidoreductase (MNXR59384_i), EC 1.3.8.1, 1.3.8.7, 1.3.99.-, 1.3.99.12
   AH2 + methacrylyl-CoA <=> isobutyryl-CoA + an oxidized electron acceptor  (intracellular)
   Genes: CbC4_1602
   KEGG R02661

4. (S)-2-methylbutanoyl-CoA:acceptor 2,3-oxidoreductase (MNXR57763_i), EC 1.3.8.1, 1.3.8.7, 1.3.99.12, 1.3.99.2, 1.3.99.3
   AH2 + 2-methylbut-2-enoyl-CoA <=> 2-methylbutanoyl-CoA + an oxidized electron acceptor  (intracellular)
   Genes: CbC4_1602
   KEGG R03172

5. L-Isoleucine:oxygen oxidoreductase (deaminating) (MNXR5949_i), EC 1.4.3.2
   H2O + L-isoleucine zwitterion + dioxygen <=> NH4(+) + hydrogen peroxide + (S)-3-methyl-2-oxovalerate  (intracellular)
   Genes: CbC4_1078 or CbC4_1932
   KEGG R02197

6. L-Isoleucine:2-oxoglutarate aminotransferase (MNXR31743_i), EC 2.6.1.42, 2.6.1.67
   2-oxoglutarate + L-isoleucine zwitterion <=> (S)-3-methyl-2-oxovalerate + L-glutamate  (intracellular)
   Genes: CbC4_1078 or CbC4_1932 or MetaCyc_GHKW_1110_MONOMER or MetaCyc_GHKW_1965_MONOMER
   KEGG R02199

7. L-Valine:2-oxoglutarate aminotransferase (MNXR32586_i), EC 2.6.1.42, 2.6.1.6
   3-methyl-2-oxobutanoate + L-glutamate <=> L-valine zwitterion + 2-oxoglutarate  (intracellular)
   Genes: CbC4_1078 or CbC4_1932 or MetaCyc_GHKW_1110_MONOMER or MetaCyc_GHKW_1965_MONOMER
   KEGG R01214

8. L-Leucine:2-oxoglutarate aminotransferase (MNXR31792_i), EC 2.6.1.42, 2.6.1.6, 2.6.1.67
   4-methyl-2-oxopentanoate + L-glutamate <=> L-leucine zwitterion + 2-oxoglutarate  (intracellular)
   Genes: CbC4_1078 or CbC4_1932 or MetaCyc_GHKW_1110_MONOMER or MetaCyc_GHKW_1965_MONOMER
   KEGG R01090

9. L-leucine:NAD+ oxidoreductase (deaminating) (MNXR5732_i), EC 1.4.1.9
   H(+) + NADH(2-) + NH4(+) + 4-methyl-2-oxopentanoate <=> L-leucine zwitterion + H2O + NAD(+)  (intracellular)
   Genes: CbC4_1078 or CbC4_1932
   KEGG R01088

10. L-Valine:NAD+ oxidoreductase(deaminating) (MNXR14818_i), EC 1.4.1.23, 1.4.1.9
   H(+) + NADH(2-) + NH4(+) + 3-methyl-2-oxobutanoate <=> L-valine zwitterion + H2O + NAD(+)  (intracellular)
   Genes: CbC4_1078 or CbC4_1932
   KEGG R01434